Benzoate degradation in Bifidobacterium longum subsp. infantis (strain ATCC 15697 / DSM 20088 / JCM 1222 / NCTC 11817 / S12)
Subsystem of Path2Models BMID000000141693, a genome-scale metabolic model of Bifidobacterium longum subsp. infantis (strain ATCC 15697 / DSM 20088 / JCM 1222 / NCTC 11817 / S12). It holds 1 reaction and 1 gene.
The model assigns no subsystems; reactions are grouped by the KEGG pathway of their KEGG reaction, so a group may be only a fragment of its pathway. Arrows are two-way because the pipeline did not curate directions.

1. acetaldehyde:NAD+ oxidoreductase (CoA-acetylating), EC 1.2.1.10
   H(+) + NADH(2-) + acetyl-CoA(4-) <-> CoA + acetaldehyde + NAD(+)  (intracellular)
   Genes: Blon_2241
   KEGG R00228